lb-wt_exponential_phaseContext_Model (extrevaro/e-merlin): genome-scale metabolic model of Pseudomonas putida KT2440
File lb-wt_exponential_phaseContext_Model.xml in the GitHub repository extrevaro/e-merlin.

The model has 1833 reactions, 2153 metabolites and 1204 genes. Metabolites by compartment: cytosol 1339, periplasm 465, extracellular space 349.
The model file names no subsystems; reactions are grouped by the subsystem or pathway that their identifiers have in BiGG, VMH, KEGG or MetaCyc, so a group may be only a fragment of its pathway.

Subsystems (reactions, genes):
- Transport, Inner Membrane: 155, 161
- Cofactor and Prosthetic Group Biosynthesis: 140, 134
- Fatty Acid Metabolism: 125, 11
- PHAs Metabolism: 112, 10
- Glycerophospholipid metabolism: 99, 21
- Cell Envelope Biosynthesis: 91, 42
- Nucleotide Salvage Pathway: 84, 50
- Transport, Outer Membrane Porin: 66, 16
- Transport, Outer Membrane: 56, 17
- Alternate Carbon Metabolism: 53, 76
- Exchange and demand reactions: 52, 0
- Membrane Lipid Metabolism: 45, 25
- Inorganic Ion Transport and Metabolism: 40, 89
- Arginine and proline metabolism: 37, 47
- Murein Recycling: 30, 18
- Alginate biosynthesis: 26, 5
- Iron uptake and metabolism: 22, 30
- Aromatic Compounds Degradation, B Ketoadipate pathway: 21, 21
- Alternate Carbon and Nitrogen source, Dipeptide Metabolism: 18, 4
- Alternate Carbon and Nitrogen source, Amines and Polyamines Metabolism: 18, 28
- Oxidative Phosphorylation: 18, 62
- Purine and Pyrimidine Biosynthesis: 18, 15
- Valine, leucine, and isoleucine metabolism: 17, 15
- Histidine metabolism: 16, 17
- Cell Envelope Biosynthesis, Lipid A Biosynthesis: 15, 14
- Threonine and Lysine Metabolism: 14, 17
- Lysine metabolism: 13, 15
- Tyrosine, Tryptophan, and Phenylalanine Metabolism: 13, 18
- Methionine Metabolism: 13, 17
- tRNA charging: 13, 13
- Glycolysis / Gluconeogenesis: 13, 20
- Cell Envelope Biosynthesis, LPS Biosynthesis: 13, 7
- Alternate Carbon and Nitrogen source, D Amino acids Metabolism: 12, 5
- Pentose phosphate pathway: 12, 13
- Murein Biosynthesis: 12, 11
- Phenylalanine, tyrosine and tryptophan biosynthesis: 11, 13
- Reactions with no subsystem: 11, 16
- Folate Metabolism: 11, 21
- Cysteine Metabolism: 10, 18
- Glutamate metabolism: 10, 11
- Citric Acid Cycle: 9, 17
- Alanine and Aspartate Metabolism: 9, 14
- Transport, ABC system: 9, 22
- Lipopolysaccharide Biosynthesis / Recycling: 9, 8
- Cofactor and Prosthetic Group Biosynthesis, Queuosine biosynthesis: 9, 3
- Nitrogen metabolism: 8, 7
- Starch and sucrose metabolism: 8, 6
- Cell Envelope Biosynthesis, O antigen Biosynthesis: 8, 12
- Transport: 7, 16
- Fatty acid activation: 7, 2
- Fatty acid biosynthesis: 7, 6
- Alternate Carbon, Levulinate Metabolism: 7, 3
- Cofactor and Prosthetic Group Biosynthesis,  Pyrroloquinoline quinone biosynthesis: 6, 4
- Pyruvate metabolism: 6, 11
- Alternate Carbon and Nitrogen source, Nucleotide Metabolism: 5, 6
- Heavy Metal Tolerance: 5, 4
- Aromatic Compounds Degradation, Phenylacetyl CoA Catabolom: 5, 7
- Porphyrin and chlorophyll metabolism: 5, 5
- Alternate Carbon, Ascorbate and Aldarate Metabolism: 5, 5
- Glycine and Serine Metabolism: 5, 8
- Aromatic Compounds Degradation, Nicotinic acid pathway: 5, 6
- Aliphatic open-chain ketones metabolism: 5, 1
- Tyrosine metabolism: 4, 4
- Pyrimidine catabolism: 4, 5
- Transport, solvent extrusion: 4, 5
- Anaplerotic Reactions: 4, 6
- TCA cycle: 4, 4
- Selenoamino acid metabolism: 4, 4
- Xenobiotic tolerance: 4, 8
- Alternate Carbon and Nitrogen source, Hydroxy proline metabolism: 3, 3
- Sulfur metabolism: 3, 7
- Alternate Carbon and Nitrogen source, Ectoine Metabolism: 3, 5
- Amino Acid Metabolism: 3, 3
- Intracellular demand: 3, 0
- Glyoxylate and dicarboxylate metabolism: 3, 2
- Butanoate metabolism: 3, 3
- Cofactor and Prosthetic Group Biosynthesis, Porphyrin and Chlorophyll Metabolism: 3, 3
- Cofactor and Prosthetic Group Biosynthesis, FeS clusters metabolism: 3, 5
- Cofactor and Prosthetic Group Biosynthesis, Terpenoid backbone biosynthesis: 3, 2
- Aromatic Compounds Degradation, Gallic acid Metabolism: 3, 3
- Inorganic polyphosphates metabolism: 3, 2
- Alternate Carbon: 3, 2
- Glycolysis: 2, 2
- Propanoate metabolism: 2, 2
- Other Amino Acid Metabolism: 2, 2
- beta-Alanine metabolism: 2, 3
- Biomass and maintenance functions: 2, 0
- ROS Detoxification: 2, 4
- Folate biosynthesis: 2, 2
- Fatty Acid Degradation: 2, 3
- Glyoxylate Metabolism: 2, 2
- Methylglyoxal Metabolism: 2, 2
- Purine metabolism: 2, 3
- Nucleotide Metabolism: 2, 2
- Phosphonate and phosphinate metabolism: 2, 2
- Cofactor biosynthesis: Vitamin B12: 2, 2
- Nucleotides: 2, 3
- Tryptophan metabolism: 2, 3
- Aromatic Compounds Degradation, Toluene Pathway: 2, 2
- Cell Envelope Biosynthesis, Cellulose Metabolism: 1, 1
- Sulfite metabolism: 1, 3
- Vitamins and Cofactor Biosynthesis: 1, 1
- Formaldehyde Metabolism: 1, 1
- Methane metabolism: 1, 8
- Glycerolipid metabolism: 1, 2
- Glutathione metabolism: 1, 3
- Terpenoid backbone biosynthesis: 1, 1
- Heme Degradation: 1, 2
- Valine, leucine and isoleucine degradation: 1, 1
- Inositol Metabolism: 1, 1
- Central Metabolism: 1, 2
- Aromatic Acid Breakdown: 1, 1
- Gluconeogenesis: 1, 1
- Aromatic Compounds Degradation, Homogentisate pathway: 1, 2
- Energy Metabolism: 1, 3
- Aromatic Compound degradation: 1, 1
- Intracellular source/sink: 1, 0
- Cofactor and Prosthetic Group Biosynthesis, Pantothenate and CoA Biosynthesis: 1, 1
- Fructose and mannose metabolism: 1, 2
- Purine metabolism (De novo): 1, 1
- Redox Metabolism: 1, 2
- Biotin metabolism: 1, 1
- Glycine, serine and threonine metabolism: 1, 1
- Phenylalanine metabolism: 1, 3
- Pyrimidine metabolism: 1, 1
- Benzoate degradation: 1, 2
- Cofactor and Prosthetic Group Biosynthesis, Thiamine Metabolism: 1, 0

Biomass reaction Biomass P putida KT2440  aa DNA RNA ATP murein FA ions soluble: 0.000223 10-Formyltetrahydrofolate [cytosol] + 0.000223 [4Fe-4S] iron-sulfur cluster [cytosol] + 0.000223 [2Fe-2S] iron-sulfur cluster [cytosol] + 0.000223 5-Methyltetrahydrofolate [cytosol] + 0.000279 Acetyl-CoA [cytosol] + 0.000223 Adenosylcobalamin [cytosol] + 0.598267 L-Alanine [cytosol] + 46.9189 ATP C10H12N5O13P3 [cytosol] + 0.000223 Chorismate [cytosol] + 0.000223 S-Adenosyl-L-methionine [cytosol] + 0.000223 Bis-molybdopterin guanine dinucleotide [cytosol] + 0.000223 Biotinyl 5 AMP C20H27N7O9PS [cytosol] + 0.004226 Chloride [cytosol] + 1.8e-05 Cardiolipin (tetratetradecanoyl, n-C14:0) [periplasm] + 0.000578 Cardiolipin (tetrahexadecanoyl, n-C16:0) [periplasm] + 0.002873 Cardiolipin (tetrahexadec-9-enoyl, n-C16:1) [periplasm] + 0.000192 Cardiolipin (tetraoctadecanoyl, n-C18:0) [periplasm] + 0.001309 Cardiolipin (tetraoctadec-11-enoyl, n-C18:1) [periplasm] + 0.354251 L-Arginine [cytosol] + 0.004226 Calcium [cytosol] + 0.158931 L-Asparagine [cytosol] + 0.000167 Coenzyme A [cytosol] + 0.002817 Co2+ [cytosol] + 0.284685 L-Aspartate [cytosol] + 0.00041 Cyclopropane phosphatidylethanolamine (dihexadec-9,10-cyclo-anoyl, n-C16:0 cyclo) [cytosol] + 0.000226 Cyclopropane phosphatidylglycerol (dihexadec-9,10-cyclo-anoyl, n-C16:0 cyclo) [cytosol] + 0.055652 L-Cysteine [cytosol] + 0.010804 DATP C10H12N5O12P3 [cytosol] + 0.159783 CTP C9H12N3O14P3 [cytosol] + 0.002817 Copper [cytosol] + 0.01721 DCTP C9H12N3O13P3 [cytosol] + 0.010854 DTTP C10H13N2O14P3 [cytosol] + 0.017423 DGTP C10H12N5O13P3 [cytosol] + 0.000223 Flavin adenine dinucleotide oxidized [cytosol] + 0.00634 Fe2+ [cytosol] + 0.00634 Iron (Fe3+) [cytosol] + 0.301809 L-Glutamate [cytosol] + 0.251507 L-Glutamine [cytosol] + 0.431309 Glycine [cytosol] + 0.158509 Potassium [cytosol] + 0.628769 L-Leucine [cytosol] + 0.000223 Reduced glutathione [cytosol] + 0.210704 GTP C10H12N5O14P3 [cytosol] + 0.000223 Lipoate (protein bound) [cytosol] + 41.3974 H2O [cytosol] + 3.1e-05 Malonyl CoA C24H33N7O19P3S [cytosol] + 0.008696 Lipopolysacharide LPS from P putida KT2440 [extracellular space] + 0.180336 L-Lysine [cytosol] + 0.000223 Heme O C49H56FeN4O5 [cytosol] + 0.122008 L-Methionine [cytosol] + 0.126289 L-Histidine [cytosol] + 0.007044 Magnesium [cytosol] + 0.002817 Nickel [cytosol] + 0.000223 5,10-Methylenetetrahydrofolate [cytosol] + 0.002817 Manganese [cytosol] + 0.002817 Molybdate [cytosol] + 0.000223 Molybdopterin guanine dinucleotide [cytosol] + 0.001979 Two linked disacharide tripeptide murein units (uncrosslinked, middle of chain) [periplasm] + 0.000326 Two disacharide linked murein units, tripeptide crosslinked tetrapeptide (A2pm->D-ala) (middle of chain) [periplasm] + 0.007917 Two linked disacharide tetrapeptide murein units (uncrosslinked, middle of chain) [periplasm] + 0.002941 Two disacharide linked murein units, tetrapeptide corsslinked tetrapeptide (A2pm->D-ala) (middle of chain) [periplasm] + 6.6e-05 Three disacharide linked murein units (tetrapeptide crosslinked tetrapeptide (A2pm->D-ala) & tetrapeptide corsslinked tetrapeptide (A2pm->D-ala)) (middle of chain) [periplasm] + 0.003522 Sodium [cytosol] + 0.001786 Nicotinamide adenine dinucleotide [cytosol] + 0.244551 L-Isoleucine [cytosol] + 4.4e-05 Nicotinamide adenine dinucleotide - reduced [cytosol] + 0.000111 Nicotinamide adenine dinucleotide phosphate [cytosol] + 0.000335 Nicotinamide adenine dinucleotide phosphate - reduced [cytosol] + 0.010567 Ammonium [cytosol] + 0.000251 Phosphatidylethanolamine (ditetradecanoyl, n-C14:0) [cytosol] + 0.007882 Phosphatidylethanolamine (dihexadecanoyl, n-C16:0) [cytosol] + 0.039155 Phosphatidylethanolamine (dihexadec-9enoyl, n-C16:1) [cytosol] + 0.002622 Phosphatidylethanolamine (dioctadecanoyl, n-C18:0) [cytosol] + 0.017845 Phosphatidylethanolamine (dioctadec-11-enoyl, n-C18:1) [cytosol] + 0.000138 Phosphatidylglycerol (ditetradecanoyl, n-C14:0) [cytosol] + 0.004354 Phosphatidylglycerol (dihexadecanoyl, n-C16:0) [cytosol] + 0.021632 Phosphatidylglycerol (dihexadec-9-enoyl, n-C16:1) [cytosol] + 0.001449 Phosphatidylglycerol (dioctadecanoyl, n-C18:0) [cytosol] + 0.000223 Reduced pyrroloquinoline-quinone [cytosol] + 0.009859 Phosphatidylglycerol (dioctadec-11-enoyl, n-C18:1) [cytosol] + 0.191038 L-Phenylalanine [cytosol] + 0.000223 Protoheme C34H30FeN4O4 [cytosol] + 0.26328 L-Proline [cytosol] + 0.003522 Sulfate [cytosol] + 0.03327 Putrescine [cytosol] + 9.8e-05 Succinyl-CoA [cytosol] + 0.000223 Pyridoxal 5'-phosphate [cytosol] + 0.000223 Pyoverdine P putida specific [extracellular space] + 0.077592 L-Tryptophan [cytosol] + 0.000223 Ubiquinol-8 [cytosol] + 0.000223 5,6,7,8-Tetrahydrofolate [cytosol] + 0.000223 Tetrahydromonapterin [cytosol] + 0.135921 L-Tyrosine [cytosol] + 0.000223 Thiamine diphosphate [cytosol] + 0.256324 L-Threonine [cytosol] + 0.000223 Riboflavin C17H20N4O6 [cytosol] + 5.5e-05 Undecaprenyl diphosphate [cytosol] + 0.301274 L-Serine [cytosol] + 0.000223 Siroheme C42H36FeN4O16 [cytosol] + 0.143215 UTP C9H11N2O15P3 [cytosol] + 0.389034 L-Valine [cytosol] + 0.002817 Zinc [cytosol] => 46.7502 ADP C10H12N5O10P2 [cytosol] + 46.7502 H+ [cytosol] + 46.7467 Phosphate [cytosol] + 0.73868 Diphosphate [cytosol]